A KEGG organism pathway
Organism: Angustibacter sp. McL0619
Genes are placed on KEGG's reference pathway by orthology. The organism may not use every step.
Only part of this genome's gene assignments is listed here.

Reactions:
* 2,3,4,5-Tetrahydrodipicolinate => N-Succinyl-2-L-amino-6-oxoheptanedioate. Succinyl-CoA + 2,3,4,5-Tetrahydrodipicolinate + H2O <=> CoA + N-Succinyl-2-L-amino-6-oxoheptanedioate (R04365, EC 2.3.1.117). Catalysed by 2,3,4,5-tetrahydropyridine-2,6-dicarboxylate N-succinyltransferase: dapD (ACPPVT_05460).
* L-Citrulline + L-Aspartate => N-(L-Arginino)succinate. ATP + L-Citrulline + L-Aspartate <=> AMP + Diphosphate + N-(L-Arginino)succinate (R01954, EC 6.3.4.5). Catalysed by argininosuccinate synthase: argG (ACPPVT_09080).
* D-Glyceraldehyde 3-phosphate <=> 3-Phospho-D-glyceroyl phosphate. D-Glyceraldehyde 3-phosphate + Orthophosphate + NAD+ <=> 3-Phospho-D-glyceroyl phosphate + NADH + H+ (R01061, EC 1.2.1.12). Catalysed by glyceraldehyde 3-phosphate dehydrogenase (phosphorylating): gap (ACPPVT_10720).
* Phosphoenolpyruvate => Pyruvate. ATP + Pyruvate <=> ADP + Phosphoenolpyruvate (R00200, EC 2.7.1.40). Catalysed by pyruvate kinase: pyk (ACPPVT_10525).
* L-Threonine => 2-Oxobutanoate. L-Threonine <=> 2-Oxobutanoate + Ammonia (R00996, EC 4.3.1.19). Catalysed by threonine dehydratase: ilvA (ACPPVT_04810).
* L-Methionine => S-Adenosyl-L-methionine. Orthophosphate + Diphosphate + S-Adenosyl-L-methionine <=> ATP + L-Methionine + H2O (R00177, EC 2.5.1.6). Catalysed by S-adenosylmethionine synthetase: metK (ACPPVT_10220).
* L-Serine => Pyruvate. L-Serine <=> Pyruvate + Ammonia (R00220, EC 4.3.1.19). Catalysed by threonine dehydratase: ilvA.

The pathway described above: Biosynthesis of amino acids - Angustibacter sp. McL0619
KEGG pathway angu01230
Class: Pathway map

This map presents a modular architecture of the biosynthesis pathways of twenty amino acids, which may be viewed as consisting of the core part and its extensions. The core part is the KEGG module for conversion of three-carbon compounds from glyceraldehyde-3P to pyruvate, together with the pathways around serine and glycine. This KEGG module is the most conserved one in the KEGG MODULE database and is found in almost all the completely sequenced genomes. The extensions are the pathways containing the reaction modules RM001, RM033, RM032, and RM002 for biosynthesis of branched-chain amino acids (left) and basic amino acids (bottom), and the pathways for biosynthesis of histidine and aromatic amino acids (top right). It is interesting to note that the so-called essential amino acids that cannot be synthesized in human and other organisms generally appear in these extensions. Furthermore, the bottom extension of basic amino acids appears to be most divergent containing multiple pathways for lysine biosynthesis and multiple gene sets for arginine biosynthesis.

Modules complete in this genome:
* Isoleucine biosynthesis, threonine => 2-oxobutanoate => isoleucine (M00570)
